One subsystem of Path2Models BMID000000140907, a genome-scale metabolic model of Pedobacter heparinus (strain ATCC 13125 / DSM 2366 / NCIB 9290): 23 reactions and 49 genes.
The model assigns no subsystems; reactions are grouped by the KEGG pathway of their KEGG reaction, so a group may be only a fragment of its pathway. Arrows are two-way because the pipeline did not curate directions.

reaction | equation | compartment | EC | gene rule | PMID
D-fructose-1,6-bisphosphate D-glyceraldehyde-3-phosphate-lyase (glycerone-phosphate-forming) | D-fructofuranose 1,6-bisphosphate(4-) ⇌ D-glyceraldehyde 3-phosphate + glycerone phosphate | intracellular | 4.1.2.13 | Phep_1415 or Phep_3478 or MetaCyc_GHL9_1432_MONOMER or MetaCyc_GHL9_3515_MONOMER | -
ATP:D-fructose-6-phosphate 1-phosphotransferase | H(+) + D-fructofuranose 1,6-bisphosphate(4-) + ADP ⇌ ATP + beta-D-fructofuranose 6-phosphate(2-) | intracellular | 2.7.1.11 | Phep_0033 or Phep_3293 or Phep_2970 or MetaCyc_GHL9_33_MONOMER or MetaCyc_GHL9_3329_MONOMER | -
D-Fructose-1,6-bisphosphate 1-phosphohydrolase | H2O + D-fructofuranose 1,6-bisphosphate(4-) ⇌ beta-D-fructofuranose 6-phosphate(2-) + phosphate | intracellular | 3.1.3.11 | Phep_2970 or Phep_0033 or Phep_3293 or MetaCyc_GHL9_2999_MONOMER | -
(S)-malate:NAD+ oxidoreductase | H(+) + NADH(2-) + oxaloacetate ⇌ NAD(+) + (S)-malate | intracellular | 1.1.1.299, 1.1.1.37, 1.1.1.38 | Phep_0864 | -
3-Phospho-D-glycerate:NAD+ 2-oxidoreductase | H(+) + NADH(2-) + 3-phospho-hydroxypyruvate ⇌ 3-phospho-D-glycerate + NAD(+) | intracellular | 1.1.1.95 | Phep_0261 or Phep_1858 or Phep_3505 or Phep_3811 or MetaCyc_GHL9_1879_MONOMER | -
2-Phospho-D-glycerate 2,3-phosphomutase | 3-phospho-D-glycerate ⇌ 2-phospho-D-glycerate | intracellular | 5.4.2.1, 5.4.2.4 | Phep_1196 or Phep_1881 or MetaCyc_GHL9_1211_MONOMER or MetaCyc_GHL9_1902_MONOMER or MetaCyc_GHL9_3112_MONOMER or MetaCyc_GHL9_3539_MONOMER | -
2-phospho-D-glycerate hydro-lyase (phosphoenolpyruvate-forming) | H2O + phosphoenolpyruvate ⇌ 2-phospho-D-glycerate | intracellular | 4.2.1.11 | Phep_0701 or MetaCyc_GHL9_706_MONOMER | -
methanol:NAD+ oxidoreductase | H(+) + NADH(2-) + formaldehyde ⇌ methanol + NAD(+) | intracellular | 1.1.1.244 | Phep_1517 or Phep_3261 | -
Methanol:oxygen oxidereductase | hydrogen peroxide + formaldehyde ⇌ methanol + dioxygen | intracellular | 1.1.3.13 | Phep_1517 or Phep_3261 | -
methanol:ferricytochrome-c oxidoreductase | 2 H(+) + 2 ferrocytochrome c + formaldehyde ⇌ methanol + 2 ferricytochrome c | intracellular | 1.1.2.7 | Phep_1517 or Phep_3261 | -
3-Phosphoserine:2-oxoglutarate aminotransferase | 2-oxoglutarate + O-phospho-L-serine ⇌ 3-phospho-hydroxypyruvate + L-glutamate | intracellular | 2.6.1.52 | Phep_1857 or MetaCyc_GHL9_1878_MONOMER | -
phosphate:oxaloacetate carboxy-lyase (adding phosphate;phosphoenolpyruvate-forming) | H(+) + oxaloacetate + phosphate ⇌ CO(2) + H2O + phosphoenolpyruvate | intracellular | 4.1.1.31 | Phep_4263 or Phep_4091 | -
pyruvate:ferredoxin 2-oxidoreductase (CoA-acetylating) | H(+) + CO(2) + reduced ferredoxin + acetyl-CoA(4-) ⇌ CoA + oxidized ferredoxin + pyruvate | intracellular | 1.2.7.-, 1.2.7.1 | Phep_0171 or Phep_0172 or Phep_3001 or Phep_3710 or Phep_4178 | -
ATP:pyruvate,water phosphotransferase | H2O + pyruvate + ATP ⇌ 2 H(+) + AMP + phosphoenolpyruvate + phosphate | intracellular | 2.7.9.2 | Phep_3585 or Phep_4190 or MetaCyc_GHL9_3624_MONOMER | -
(2R)-O-phospho-3-sulfolactate sulfo-lyase | (2R)-2-O-phosphonato-3-sulfonatolactate(4-) ⇌ phosphoenolpyruvate + HSO(3)(-) | intracellular | 4.4.1.19 | Phep_4158 or MetaCyc_GHL9_4210_MONOMER | -
(R)-2-phospho-3-sulfolactate phosphohydrolase | (2R)-2-O-phosphonato-3-sulfonatolactate(4-) + H2O ⇌ (R)-3-sulfolactate + phosphate | intracellular | 3.1.3.71 | Phep_0407 or MetaCyc_GHL9_409_MONOMER | -
ATP:acetate phosphotransferase | acetyl phosphate(2-) + ADP ⇌ acetate + ATP | intracellular | 2.7.2.1, 2.7.2.15 | - | -
Acetate:CoA ligase (AMP-forming) | diphosphate(3-) + AMP + acetyl-CoA(4-) ⇌ CoA + acetate + ATP | intracellular | 6.2.1.1 | Phep_3517 or MetaCyc_GHL9_3555_MONOMER | -
acetyl-CoA:phosphate acetyltransferase | CoA + acetyl phosphate(2-) ⇌ acetyl-CoA(4-) + phosphate | intracellular | 2.3.1.8 | MetaCyc_GHL9_3884_MONOMER | -
O-phospho-L-serine phosphohydrolase | H2O + O-phospho-L-serine ⇌ L-serine + phosphate | intracellular | 3.1.3.2, 3.1.3.26, 3.1.3.3, 3.1.3.8 | - | -
5,10-Methylenetetrahydrofolate:glycine hydroxymethyltransferase | (6R)-5,10-methylenetetrahydrofolate + H2O + glycine ⇌ L-serine + (6S)-5,6,7,8-tetrahydrofolate | intracellular | 2.1.2.1 | Phep_3859 or Phep_0406 or MetaCyc_GHL9_3326_MONOMER or MetaCyc_GHL9_3910_MONOMER | -
5,10-methylenetetrahydromethanopterin:glycine hydroxymethyltransferase | H2O + glycine + 5,10-methylenetetrahydromethanopterin(3-) ⇌ L-serine + 5,6,7,8-tetrahydromethanopterin(3-) | intracellular | 2.1.2.-, 2.1.2.1 | Phep_3859 | -
L-Serine:glyoxylate aminotransferase | L-serine + glyoxylate ⇌ glycine + 3-hydroxypyruvate | intracellular | 2.6.1.45 | Phep_3859 | -

Subsystem: Methane metabolism